One subsystem of AGORA2 Streptococcus salivarius 57 I, a genome-scale metabolic model of Streptococcus salivarius 57 I, version 2.01: 131 reactions and 104 genes (part 2 of 2).

reaction | equation | compartment | EC | gene rule | PMID
Glycyl-L-tyrosine transport via ABC system | ATP [cytosol] + Glycyl-L-tyrosine [extracellular space] + H2O [cytosol] => ADP [cytosol] + Glycyl-L-tyrosine [cytosol] + H+ [cytosol] + phosphate [cytosol] | several | - | (Streptococcus_salivarius_57_I__.RAST.CDS.581 or Streptococcus_salivarius_57_I__.RAST.CDS.1832) or (Streptococcus_salivarius_57_I__.RAST.CDS.579 or Streptococcus_salivarius_57_I__.RAST.CDS.1834) or (Streptococcus_salivarius_57_I__.RAST.CDS.580 or Streptococcus_salivarius_57_I__.RAST.CDS.1833) or (Streptococcus_salivarius_57_I__.RAST.CDS.1836 or Streptococcus_salivarius_57_I__.RAST.CDS.577 or Streptococcus_salivarius_57_I__.RAST.CDS.182) | -
Glycine Reversible Transport via Proton Symport | Glycine [extracellular space] + H+ [extracellular space] <=> Glycine [cytosol] + H+ [cytosol] | several | - | - | -
H2O Transport via Diffusion | H2O [extracellular space] <=> H2O [cytosol] | several | - | - | -
Heme transport via ABC system | ATP [cytosol] + H2O [cytosol] + Protoheme [extracellular space] => ADP [cytosol] + H+ [cytosol] + Protoheme [cytosol] + phosphate [cytosol] | several | 3.6.3.41 | - | -
Transport of L-Histidine by Y+ Transporter | L-histidine [cytosol] <=> L-histidine [extracellular space] | several | - | 1046629.4.1464_16.peg | -
L-isoleucine transport via ABC system | ATP [cytosol] + H2O [cytosol] + L-isoleucine [extracellular space] => ADP [cytosol] + H+ [cytosol] + L-isoleucine [cytosol] + phosphate [cytosol] | several | - | 1046629.4.1620_24.peg or 1046629.4.1621_25.peg or 1046629.4.1622_26.peg or 1046629.4.1623_23.peg or 1046629.4.1624_22.peg | -
Transport of L-Isoleucine  via Diffusion | L-isoleucine [extracellular space] <=> L-isoleucine [cytosol] | several | - | 1046629.4.226_29.peg | -
L isoleucine transport in via proton symport | H+ [extracellular space] + L-isoleucine [extracellular space] => H+ [cytosol] + L-isoleucine [cytosol] | several | - | Streptococcus_salivarius_57_I__.RAST.CDS.750 | -
Transport of L-Isoleucine  via Sodium Symport | L-isoleucine [extracellular space] + Sodium [extracellular space] => L-isoleucine [cytosol] + Sodium [cytosol] | several | - | 1046629.4.722_27.peg | -
L-leucine transport via ABC system | ATP [cytosol] + H2O [cytosol] + L-leucine [extracellular space] => ADP [cytosol] + H+ [cytosol] + L-leucine [cytosol] + phosphate [cytosol] | several | - | 1046629.4.1620_24.peg or 1046629.4.1621_25.peg or 1046629.4.1622_26.peg or 1046629.4.1623_23.peg or 1046629.4.1624_22.peg | -
L-leucine reversible transport via proton symport | H+ [extracellular space] + L-leucine [extracellular space] <=> H+ [cytosol] + L-leucine [cytosol] | several | - | Streptococcus_salivarius_57_I__.RAST.CDS.750 | -
Transport of L-Leucine via Sodium Symport | L-leucine [extracellular space] + Sodium [extracellular space] => L-leucine [cytosol] + Sodium [cytosol] | several | - | 1046629.4.722_27.peg | -
L-Lactate Reversible Transport via Proton Symport | H+ [extracellular space] + L-lactate [extracellular space] <=> H+ [cytosol] + L-lactate [cytosol] | several | - | - | -
maltohexaose transport via ABC system | ATP [cytosol] + H2O [cytosol] + Maltohexaose [extracellular space] => ADP [cytosol] + H+ [cytosol] + Maltohexaose [cytosol] + phosphate [cytosol] | several | - | Streptococcus_salivarius_57_I__.RAST.CDS.1011 or Streptococcus_salivarius_57_I__.RAST.CDS.1012 or Streptococcus_salivarius_57_I__.RAST.CDS.1010 | -
Maltotriose transport via ABC system | ATP [cytosol] + H2O [cytosol] + maltotriose [extracellular space] => ADP [cytosol] + H+ [cytosol] + maltotriose [cytosol] + phosphate [cytosol] | several | 3.6.3 | Streptococcus_salivarius_57_I__.RAST.CDS.1011 and Streptococcus_salivarius_57_I__.RAST.CDS.1010 and Streptococcus_salivarius_57_I__.RAST.CDS.1012 and unknown gene | -
maltose transport via ABC system | ATP [cytosol] + H2O [cytosol] + Maltose [extracellular space] => ADP [cytosol] + H+ [cytosol] + Maltose [cytosol] + phosphate [cytosol] | several | 3.6.3.19 | Streptococcus_salivarius_57_I__.RAST.CDS.1013 or (Streptococcus_salivarius_57_I__.RAST.CDS.1011 and Streptococcus_salivarius_57_I__.RAST.CDS.1012 and Streptococcus_salivarius_57_I__.RAST.CDS.1010) | -
maltose transport via PEP:Pyr PTS | Maltose [extracellular space] + Phosphoenolpyruvate [cytosol] => Maltose 6-phosphate [cytosol] + Pyruvate [cytosol] | several | - | Streptococcus_salivarius_57_I__.RAST.CDS.1823 and Streptococcus_salivarius_57_I__.RAST.CDS.1242 and Streptococcus_salivarius_57_I__.RAST.CDS.1823 and unknown gene | -
mannose transport via ABC transporter | ATP [cytosol] + H2O [cytosol] + D-Mannose [extracellular space] => ADP [cytosol] + H+ [cytosol] + D-Mannose [cytosol] + phosphate [cytosol] | several | - | - | -
D-mannose transport via PEP:Pyr PTS | D-Mannose [extracellular space] + Phosphoenolpyruvate [cytosol] => D-Mannose 6-phosphate [cytosol] + Pyruvate [cytosol] | several | - | (Streptococcus_salivarius_57_I__.RAST.CDS.1707 or Streptococcus_salivarius_57_I__.RAST.CDS.1703) or ((Streptococcus_salivarius_57_I__.RAST.CDS.1705 or Streptococcus_salivarius_57_I__.RAST.CDS.1701) and unknown gene and (Streptococcus_salivarius_57_I__.RAST.CDS.1701 or Streptococcus_salivarius_57_I__.RAST.CDS.1705) and Streptococcus_salivarius_57_I__.RAST.CDS.1242 and (Streptococcus_salivarius_57_I__.RAST.CDS.1706 or Streptococcus_salivarius_57_I__.RAST.CDS.1702)) | -
L-methionyl-L-alanine transport via ABC system | ATP [cytosol] + H2O [cytosol] + L-methionyl-L-alanine [extracellular space] => ADP [cytosol] + H+ [cytosol] + L-methionyl-L-alanine [cytosol] + phosphate [cytosol] | several | - | (Streptococcus_salivarius_57_I__.RAST.CDS.581 or Streptococcus_salivarius_57_I__.RAST.CDS.1832) or (Streptococcus_salivarius_57_I__.RAST.CDS.579 or Streptococcus_salivarius_57_I__.RAST.CDS.1834) or (Streptococcus_salivarius_57_I__.RAST.CDS.1833 or Streptococcus_salivarius_57_I__.RAST.CDS.580) or (Streptococcus_salivarius_57_I__.RAST.CDS.182 or Streptococcus_salivarius_57_I__.RAST.CDS.577 or Streptococcus_salivarius_57_I__.RAST.CDS.1836) | -
D-methionine transport via ABC system | ATP [cytosol] + H2O [cytosol] + D-Methionine [extracellular space] => ADP [cytosol] + H+ [cytosol] + D-Methionine [cytosol] + phosphate [cytosol] | several | - | Streptococcus_salivarius_57_I__.RAST.CDS.1729 and unknown gene and Streptococcus_salivarius_57_I__.RAST.CDS.1726 | -
L-methionine S-oxide transport via ABC system | ATP [cytosol] + H2O [cytosol] + L-Methionine Sulfoxide [extracellular space] => ADP [cytosol] + H+ [cytosol] + L-Methionine Sulfoxide [cytosol] + phosphate [cytosol] | several | - | Streptococcus_salivarius_57_I__.RAST.CDS.1726 and Streptococcus_salivarius_57_I__.RAST.CDS.1729 and unknown gene | -
L-methionine R-oxide transport via ABC system | ATP [cytosol] + H2O [cytosol] + L-methionine-R-sulfoxide [extracellular space] => ADP [cytosol] + H+ [cytosol] + L-methionine-R-sulfoxide [cytosol] + phosphate [cytosol] | several | - | Streptococcus_salivarius_57_I__.RAST.CDS.1726 and unknown gene and Streptococcus_salivarius_57_I__.RAST.CDS.1729 | -
L-methionine transport via ABC system | ATP [cytosol] + H2O [cytosol] + L-methionine [extracellular space] => ADP [cytosol] + H+ [cytosol] + L-methionine [cytosol] + phosphate [cytosol] | several | - | 1046629.4.1669_28.peg or 1046629.4.1670_27.peg or 1046629.4.1671_26.peg or 1046629.4.1674_24.peg or 1046629.4.1675_23.peg or 1046629.4.1677_25.peg or 1046629.4.1755_23.peg or 1046629.4.406_23.peg or 1046629.4.922_23.peg | -
Menaquinone secretion (menaquinone 7) | Menaquinone 7 [extracellular space] => Menaquinone 7 [cytosol] | several | - | - | -
mannitol transport via PEP:Pyr PTS | D-Mannitol [extracellular space] + Phosphoenolpyruvate [cytosol] => D-Mannitol 1-phosphate [cytosol] + Pyruvate [cytosol] | several | - | unknown genes and Streptococcus_salivarius_57_I__.RAST.CDS.1242 and unknown gene | -
manganese transport via ABC system | ATP [cytosol] + H2O [cytosol] + Mn2+ [extracellular space] => ADP [cytosol] + H+ [cytosol] + Mn2+ [cytosol] + phosphate [cytosol] | several | 3.6.3.35 | Streptococcus_salivarius_57_I__.RAST.CDS.1276 and unknown gene and Streptococcus_salivarius_57_I__.RAST.CDS.1277 and Streptococcus_salivarius_57_I__.RAST.CDS.1278 | -
manganese transport in via proton symport | H+ [extracellular space] + Mn2+ [extracellular space] => H+ [cytosol] + Mn2+ [cytosol] | several | - | Streptococcus_salivarius_57_I__.RAST.CDS.1309 | -
Nicotinic acid transport in via ABC transporter | ATP [cytosol] + H2O [cytosol] + Nicotinate [extracellular space] => ADP [cytosol] + H+ [cytosol] + Nicotinate [cytosol] + phosphate [cytosol] | several | - | 1046629.4.875.peg | -
Sodium Proton Antiporter (H:Na Is 1:1) | H+ [extracellular space] + Sodium [cytosol] <=> H+ [cytosol] + Sodium [extracellular space] | several | - | Streptococcus_salivarius_57_I__.RAST.CDS.370 or (unknown gene and Streptococcus_salivarius_57_I__.RAST.CDS.370) | -
Transport of Ammonium ion | Ammonium [extracellular space] <=> Ammonium [cytosol] | several | 3.2.1.18 | - | -
O2 transport in via diffusion | O2 [extracellular space] => O2 [cytosol] | several | - | - | -
phosphate transport via ABC system | ATP [cytosol] + H2O [cytosol] + phosphate [extracellular space] => ADP [cytosol] + H+ [cytosol] + 2 phosphate [cytosol] | several | 3.6.3.27 | Streptococcus_salivarius_57_I__.RAST.CDS.996 and Streptococcus_salivarius_57_I__.RAST.CDS.995 and Streptococcus_salivarius_57_I__.RAST.CDS.994 and (Streptococcus_salivarius_57_I__.RAST.CDS.742 or Streptococcus_salivarius_57_I__.RAST.CDS.997 or Streptococcus_salivarius_57_I__.RAST.CDS.998) | -
PIt7ir | 3 Sodium [extracellular space] + phosphate [extracellular space] => 3 Sodium [cytosol] + phosphate [cytosol] | several | - | Streptococcus_salivarius_57_I__.RAST.CDS.1520 | -
Pantothenate transport via ECF transporter | ATP [cytosol] + H2O [cytosol] + (R)-Pantothenate [extracellular space] => ADP [cytosol] + H+ [cytosol] + phosphate [cytosol] + (R)-Pantothenate [cytosol] | several | - | 1046629.4.814.peg or 1046629.4.815.peg | -
Putrescine-ABC transport | ATP [cytosol] + H2O [cytosol] + Putrescine [extracellular space] => ADP [cytosol] + H+ [cytosol] + phosphate [cytosol] + Putrescine [cytosol] | several | 3.6.3.31 | Streptococcus_salivarius_57_I__.RAST.CDS.493 and unknown genes and Streptococcus_salivarius_57_I__.RAST.CDS.490 and Streptococcus_salivarius_57_I__.RAST.CDS.492 and Streptococcus_salivarius_57_I__.RAST.CDS.491 and unknown gene | -
Pyridoxine transport via ECF transporter | ATP [cytosol] + H2O [cytosol] + Pyridoxine [extracellular space] => ADP [cytosol] + H+ [cytosol] + phosphate [cytosol] + Pyridoxine [cytosol] | several | - | 1046629.4.1814_18.peg or 1046629.4.779_18.peg or 1046629.4.781_17.peg | -
Ubiquinone-8 uptake via ABC transporter | ATP [cytosol] + H2O [cytosol] + Ubiquinone-8 [extracellular space] => ADP [cytosol] + H+ [cytosol] + phosphate [cytosol] + Ubiquinone-8 [cytosol] | several | - | - | -
riboflavin transport in via proton symport reversible | H+ [extracellular space] + Riboflavin [extracellular space] <=> H+ [cytosol] + Riboflavin [cytosol] | several | - | Streptococcus_salivarius_57_I__.RAST.CDS.1747 | -
Riboflavin Transport (ATP Dependent) | ATP [cytosol] + H2O [cytosol] + Riboflavin [extracellular space] => ADP [cytosol] + H+ [cytosol] + phosphate [cytosol] + Riboflavin [cytosol] | several | - | 1046629.4.1695.peg | -
salicin transport via PEP:Pyr PTS | Phosphoenolpyruvate [cytosol] + Salicin [extracellular space] => Pyruvate [cytosol] + Salicin 6-phosphate [cytosol] | several | - | Streptococcus_salivarius_57_I__.RAST.CDS.54 and Streptococcus_salivarius_57_I__.RAST.CDS.54 and Streptococcus_salivarius_57_I__.RAST.CDS.54 and unknown gene and Streptococcus_salivarius_57_I__.RAST.CDS.1242 | -
D sorbitol transport via PEPPyr PTS | Phosphoenolpyruvate [cytosol] + D-glucitol [extracellular space] => Pyruvate [cytosol] + D-Sorbitol 6-phosphate [cytosol] | several | - | unknown genes and Streptococcus_salivarius_57_I__.RAST.CDS.1242 and unknown gene | -
L-serine reversible transport via proton symport | H+ [extracellular space] + L-serine [extracellular space] <=> H+ [cytosol] + L-serine [cytosol] | several | - | - | -
sulfate transport in via proton symport | H+ [extracellular space] + sulfate [extracellular space] <=> H+ [cytosol] + sulfate [cytosol] | several | - | Streptococcus_salivarius_57_I__.RAST.CDS.1327 | -
spermidine transport via ABC system | ATP [cytosol] + H2O [cytosol] + Spermidine [extracellular space] => ADP [cytosol] + H+ [cytosol] + phosphate [cytosol] + Spermidine [cytosol] | several | 3.6.3.31 | Streptococcus_salivarius_57_I__.RAST.CDS.491 and unknown gene and Streptococcus_salivarius_57_I__.RAST.CDS.492 and Streptococcus_salivarius_57_I__.RAST.CDS.490 and unknown gene and Streptococcus_salivarius_57_I__.RAST.CDS.493 and unknown gene | -
succinate transport via proton symport | H+ [extracellular space] + Succinate [extracellular space] <=> H+ [cytosol] + Succinate [cytosol] | several | - | - | -
sucrose transport via PEP:Pyr PTS | Phosphoenolpyruvate [cytosol] + Sucrose [extracellular space] => Pyruvate [cytosol] + Sucrose 6-phosphate [cytosol] | several | 2.7.1.69 | Streptococcus_salivarius_57_I__.RAST.CDS.270 and Streptococcus_salivarius_57_I__.RAST.CDS.270 and Streptococcus_salivarius_57_I__.RAST.CDS.1242 and unknown gene | -
thiamine transport via ABC system | ATP [cytosol] + H2O [cytosol] + Thiamin [extracellular space] => ADP [cytosol] + H+ [cytosol] + phosphate [cytosol] + Thiamin [cytosol] | several | - | 1046629.4.430.peg | -
Thiamine Transport in via Proton Antiport | H+ [cytosol] + Thiamin [extracellular space] <=> H+ [extracellular space] + Thiamin [cytosol] | several | - | Streptococcus_salivarius_57_I__.RAST.CDS.946 | -
trehalose transport via PEP:Pyr PTS | Phosphoenolpyruvate [cytosol] + Trehalose [extracellular space] => Pyruvate [cytosol] + alpha,alpha-Trehalose 6-phosphate [cytosol] | several | 2.7.1.69 | Streptococcus_salivarius_57_I__.RAST.CDS.1242 and Streptococcus_salivarius_57_I__.RAST.CDS.117 and unknown gene and Streptococcus_salivarius_57_I__.RAST.CDS.117 | -
uracil transport in via proton symport | H+ [extracellular space] + uracil [extracellular space] => H+ [cytosol] + uracil [cytosol] | several | - | Streptococcus_salivarius_57_I__.RAST.CDS.946 or Streptococcus_salivarius_57_I__.RAST.CDS.1501 | -
Urea Transport via Facilitate Diffusion | Urea [extracellular space] <=> Urea [cytosol] | several | - | Streptococcus_salivarius_57_I__.RAST.CDS.1741 | -
L-valine transport via ABC system | ATP [cytosol] + H2O [cytosol] + L-valine [extracellular space] => ADP [cytosol] + H+ [cytosol] + phosphate [cytosol] + L-valine [cytosol] | several | - | 1046629.4.1620_24.peg or 1046629.4.1621_25.peg or 1046629.4.1622_26.peg or 1046629.4.1623_23.peg or 1046629.4.1624_22.peg | -
L-Valine Transport via Diffusion (Extracellular to Cytosol) | L-valine [extracellular space] <=> L-valine [cytosol] | several | - | 1046629.4.226_29.peg | -
L valine transport in via proton symport | H+ [extracellular space] + L-valine [extracellular space] => H+ [cytosol] + L-valine [cytosol] | several | - | Streptococcus_salivarius_57_I__.RAST.CDS.750 | -
L-Valine Transport in via Sodium Symport | Sodium [extracellular space] + L-valine [extracellular space] => Sodium [cytosol] + L-valine [cytosol] | several | - | 1046629.4.722_27.peg | -
xanthine transport in via proton symport | H+ [extracellular space] + Xanthine [extracellular space] => H+ [cytosol] + Xanthine [cytosol] | several | - | 1046629.4.728.peg | -
Major Facilitator(MFS) TCDB:2.A.1.14.6 | Chloride [extracellular space] <=> Chloride [cytosol] | several | - | Streptococcus_salivarius_57_I__.RAST.CDS.929 or Streptococcus_salivarius_57_I__.RAST.CDS.1140 | -
7-Aminoclonazepam transport, reversible, hypothetical reaction | 7-Aminoclonazepam [extracellular space] <=> 7-Aminoclonazepam [cytosol] | several | - | - | -
7-Amino Nitrozepam transport, reversible, hypothetical reaction | 7-Amino Nitrozepam [extracellular space] <=> 7-Amino Nitrozepam [cytosol] | several | - | - | -
Chloramphenicol transport, reversible, hypothetical reaction | Chloramphenicol [extracellular space] <=> Chloramphenicol [cytosol] | several | - | - | -
Clonazepam transport, reversible, hypothetical reaction | Clonazepam [extracellular space] <=> Clonazepam [cytosol] | several | - | - | -
Nitrosochloramphenicol transport, reversible, hypothetical reaction | Nitrosochloramphenicol [extracellular space] <=> Nitrosochloramphenicol [cytosol] | several | - | - | -
Nitrazepam transport, reversible, hypothetical reaction | Nitrazepam, Benzalin, Neozepam [extracellular space] <=> Nitrazepam, Benzalin, Neozepam [cytosol] | several | - | - | -
cadmium transport out via antiport, reversible | Cadmium [cytosol] + H+ [extracellular space] + potassium [extracellular space] <=> Cadmium [extracellular space] + H+ [cytosol] + potassium [cytosol] | several | - | Streptococcus_salivarius_57_I__.RAST.CDS.951 | -
potassium transport via uniport reversible (facilitated diffusion) | potassium [extracellular space] <=> potassium [cytosol] | several | - | - | -
potassium proton antiporter irreversible | H+ [extracellular space] + potassium [cytosol] => H+ [cytosol] + potassium [extracellular space] | several | - | (Streptococcus_salivarius_57_I__.RAST.CDS.1719 or Streptococcus_salivarius_57_I__.RAST.CDS.1750) or (Streptococcus_salivarius_57_I__.RAST.CDS.1720 or Streptococcus_salivarius_57_I__.RAST.CDS.1749) | -
Zinc transport out via antiport | H+ [extracellular space] + potassium [extracellular space] + Zinc [cytosol] <=> H+ [cytosol] + potassium [cytosol] + Zinc [extracellular space] | several | - | Streptococcus_salivarius_57_I__.RAST.CDS.951 | -
zinc transport via ABC system | ATP [cytosol] + H2O [cytosol] + Zinc [extracellular space] => ADP [cytosol] + H+ [cytosol] + phosphate [cytosol] + Zinc [cytosol] | several | 3.6.3.5 | Streptococcus_salivarius_57_I__.RAST.CDS.1825 and (Streptococcus_salivarius_57_I__.RAST.CDS.1826 or Streptococcus_salivarius_57_I__.RAST.CDS.1793) and unknown gene | -
Copper transport via ABC system | ATP [cytosol] + Cu2+ [extracellular space] + H2O [cytosol] => ADP [cytosol] + Cu2+ [cytosol] + H+ [cytosol] + phosphate [cytosol] | several | 3.6.3.4 | Streptococcus_salivarius_57_I__.RAST.CDS.437 | -
Copper export via ATPase | ATP [cytosol] + Cu2+ [cytosol] + H2O [cytosol] => ADP [cytosol] + Cu2+ [extracellular space] + H+ [cytosol] + phosphate [cytosol] | several | 3.6.3, 3.6.3.4 | Streptococcus_salivarius_57_I__.RAST.CDS.437 | -
Folate Transport by ABCa11 | ATP [cytosol] + Folate [cytosol] + H2O [cytosol] => ADP [cytosol] + Folate [extracellular space] + H+ [cytosol] + phosphate [cytosol] | several | - | 1046629.4.17_27.peg or 1046629.4.18_27.peg or 1046629.4.19_26.peg | -
Folate Transport via Proton Symport | Folate [extracellular space] + H+ [extracellular space] <=> Folate [cytosol] + H+ [cytosol] | several | - | - | -
magnesium transport via ABC system | ATP [cytosol] + H2O [cytosol] + magnesium [extracellular space] => ADP [cytosol] + H+ [cytosol] + magnesium [cytosol] + phosphate [cytosol] | several | 3.6.3.2 | - | -
magnesium transport in/out via permease (no H+) | magnesium [cytosol] <=> magnesium [extracellular space] | several | - | Streptococcus_salivarius_57_I__.RAST.CDS.452 or Streptococcus_salivarius_57_I__.RAST.CDS.257 | -

Subsystem: Transport, extracellular